KBase model GCF_000196135.1: Lipopolysaccharide Biosynthesis / Recycling
Organism: Wolinella succinogenes DSM 1740
10 reactions and 2 genes.
The model file names no subsystems; reactions are grouped by the subsystem or pathway that their identifiers have in BiGG, VMH, KEGG or MetaCyc, so a group may be only a fragment of its pathway.

1. LPS heptose kinase I (LPS core synthesis) (rxn08708_c0)
   ATP + heptosyl-heptosyl-kdo2-lipidA -> ADP + 4 H+ + phospho-heptosyl-heptosyl-kdo2-lipidA  (cytosol)

2. heptosyltransferase III (LPS core synthesis) (rxn08712_c0)
   ADP-L-glycero-D-manno-heptose + phospho-heptosyl-heptosyl-kdo2-lipidA <-> ADP + heptosyl-phospho-heptosyl-heptosyl-kdo2-lipidA  (cytosol)
   Genes: WS_RS08955

3. LPS heptose kinase II (LPS core synthesis) (rxn08709_c0)
   ATP + heptosyl-phospho-heptosyl-heptosyl-kdo2-lipidA -> ADP + H+ + phospho-heptosyl-phospho-heptosyl-heptosyl-kdo2-lipidA  (cytosol)

4. 3-deoxy-D-manno-octulosonic acid transferase III (LPS core biosynthesis) (rxn08954_c0)
   CMP-KDO + phospho-heptosyl-phospho-heptosyl-heptosyl-kdo2-lipidA -> CMP + H+ + kdo-phospho-heptosyl-phospho-heptosyl-heptosyl-kdo2-lipidA  (cytosol)

5. rhamnosyltransferase I (LPS core biosynthesis) (rxn09225_c0)
   4 H+ + dTDP-rhamnose + kdo-phospho-heptosyl-phospho-heptosyl-heptosyl-kdo2-lipidA -> dTDP + inner core oligosaccharide lipid A  (cytosol)

6. glucosyltransferase I (LPS core synthesis) (rxn08618_c0)
   UDP-glucose + inner core oligosaccharide lipid A <-> UDP + 4 H+ + glucosyl-inner core oligosaccharide lipid A  (cytosol)
   Genes: WS_RS01265

7. galactosyltransferase I (LPS core synthesis) (rxn08583_c0)
   UDP-glucose + glucosyl-inner core oligosaccharide lipid A -> UDP + galactosyl-glucosyl-inner core oligosaccharide lipid A  (cytosol)

8. glucosyltransferase II (LPS core synthesis) (rxn08619_c0)
   UDP-glucose + galactosyl-glucosyl-inner core oligosaccharide lipid A -> UDP + glucosyl-galactosyl-glucosyl-inner core oligosaccharide lipid A  (cytosol)

9. glucosyltransferase III (LPS core synthesis) (rxn08620_c0)
   UDP-glucose + glucosyl-galactosyl-glucosyl-inner core oligosaccharide lipid A -> UDP + glucosyl-glucosyl-galactosyl-glucosyl-inner core oligosaccharide lipid A  (cytosol)

10. heptosyltransferase IV (LPS core synthesis) (rxn08713_c0)
   ADP-L-glycero-D-manno-heptose + glucosyl-glucosyl-galactosyl-glucosyl-inner core oligosaccharide lipid A -> ADP + core oligosaccharide lipid A  (cytosol)

Genes: WS_RS08955, WS_RS01265